One subsystem of Path2Models BMID000000140981, a genome-scale metabolic model of Nautilia profundicola (strain ATCC BAA-1463 / DSM 18972 / AmH): 2 reactions and 3 genes.
The model assigns no subsystems; reactions are grouped by the KEGG pathway of their KEGG reaction, so a group may be only a fragment of its pathway. Arrows are two-way because the pipeline did not curate directions.

1. N6-(L-1,3-Dicarboxypropyl)-L-lysine:NAD+ oxidoreductase (L-lysine-forming), EC 1.5.1.7
   H2O + L-saccharopine + NAD(+) <=> H(+) + NADH(2-) + 2-oxoglutarate + L-lysinium(1+)  (intracellular)
   Genes: NAMH_0224 or MetaCyc_GH7N_222_MONOMER or MetaCyc_GH7N_223_MONOMER
   KEGG R00715

2. N6-(L-1,3-Dicarboxypropyl)-L-lysine:NADP+ oxidoreductase (L-lysine-forming), EC 1.5.1.7, 1.5.1.8
   H2O + L-saccharopine + NADP(+) <=> H(+) + 2-oxoglutarate + NADPH + L-lysinium(1+)  (intracellular)
   Genes: NAMH_0224
   KEGG R00716

Genes: NAMH_0224, MetaCyc_GH7N_222_MONOMER, MetaCyc_GH7N_223_MONOMER

Subsystem: Lysine degradation